One subsystem of DF (cumbof/muODE), a genome-scale metabolic model of an organism or community that the file does not name: 3 reactions and 2 genes.

1. UDPglucose 4-epimerase, EC 5.1.3.2
   UDP-glucose ⇌ UDP-galactose  (cytosol)
   Genes: CP102279_1_2706 or CP102279_1_485

2. UDP-N-acetyl-D-glucosamine 4-epimerase, EC 5.1.3.7
   UDP-N-acetylglucosamine ⇌ UDP-N-acetyl-D-galactosamine  (cytosol)
   Genes: CP102279_1_2706 or CP102279_1_485

3. dTDPglucose 4-epimerase, EC 5.1.3.2
   dTDPglucose ⇌ dTDP-galactose  (cytosol)
   Genes: CP102279_1_2706 or CP102279_1_485

Subsystem: UDP-alpha-D-galactose biosynthesis